ecModel (SysBioChalmers/EnzymeConstrained_humanModels): Tryptophan metabolism
Organism: Homo sapiens
27 reactions and 19 genes.

- crotonyl-CoA + H2O → pmet_HMR_3164 in the mitochondria. (arm), encoded by HADHA or EHHADH or ECHS1.
- pmet_HMR_3164 [mitochondria] + 4.9017e-08 prot_P40939 [extracellular] → (S)-3-hydroxybutyryl-CoA [mitochondria]. (No1), encoded by HADHA.
- (S)-3-hydroxybutyryl-CoA + NAD+ → pmet_HMR_3166 in the mitochondria. (arm), encoded by HSD17B10 or HADHA or HADH.
- pmet_HMR_3166 [mitochondria] + 1.5288e-07 prot_Q99714 [extracellular] → acetoacetyl-CoA [mitochondria] + H+ [mitochondria] + NADH [mitochondria]. (No1), encoded by HSD17B10.
- acetoacetyl-CoA [mitochondria] + CoA [mitochondria] + 9.4162e-06 prot_P24752 [extracellular] → 2 acetyl-CoA [mitochondria]. (No1), encoded by ACAT1.
- 2 acetyl-CoA [mitochondria] + 3.0864e-07 prot_P24752 [extracellular] → acetoacetyl-CoA [mitochondria] + CoA [mitochondria]. (reversible) (No1), encoded by ACAT1.
- 1.8519e-05 prot_P40939 [extracellular] + pmet_HMR_3166 [mitochondria] → acetoacetyl-CoA [mitochondria] + H+ [mitochondria] + NADH [mitochondria]. (No2), encoded by HADHA.
- pmet_HMR_3166 [mitochondria] + 1.5288e-07 prot_Q16836 [extracellular] → acetoacetyl-CoA [mitochondria] + H+ [mitochondria] + NADH [mitochondria]. (No3), encoded by HADH.
- pmet_HMR_3164 [mitochondria] + 4.9017e-08 prot_Q08426 [extracellular] → (S)-3-hydroxybutyryl-CoA [mitochondria]. (No2), encoded by EHHADH.
- pmet_HMR_3164 [mitochondria] + 4.9017e-08 prot_P30084 [extracellular] → (S)-3-hydroxybutyryl-CoA [mitochondria]. (No3), encoded by ECHS1.
- 3-hydroxy-L-kynurenine [cytosol] + H+ [cytosol] + 0.00011201 prot_P20711 [extracellular] → 3-hydroxykynurenamine [cytosol] + CO2 [cytosol]. (No1), encoded by DDC.
- 3-hydroxykynurenamine + O2 → pmet_HMR_8092 in the cytosol. (arm), encoded by MAOB or MAOA.
- 5.144e-05 prot_P27338 [extracellular] + pmet_HMR_8092 [cytosol] → 4,8-dihydroxyquinoline [cytosol] + H+ [cytosol] + H2O2 [cytosol] + NH3 [cytosol]. (No1), encoded by MAOB.
- 5.144e-05 prot_P21397 [extracellular] + pmet_HMR_8092 [cytosol] → 4,8-dihydroxyquinoline [cytosol] + H+ [cytosol] + H2O2 [cytosol] + NH3 [cytosol]. (No2), encoded by MAOA.
- H2O + indole-3-acetaldehyde + NAD+ → pmet_HMR_8563 in the mitochondria. (arm), encoded by ALDH2 or ALDH1B1 or ALDH7A1.
- 2.4582e-05 prot_P05091 [extracellular] + pmet_HMR_8563 [mitochondria] → 2 H+ [mitochondria] + indoleacetate [mitochondria] + NADH [mitochondria]. (No1), encoded by ALDH2.
- 2.4582e-05 prot_P30837 [extracellular] + pmet_HMR_8563 [mitochondria] → 2 H+ [mitochondria] + indoleacetate [mitochondria] + NADH [mitochondria]. (No2), encoded by ALDH1B1.
- 2.4582e-05 prot_P49419 [extracellular] + pmet_HMR_8563 [mitochondria] → 2 H+ [mitochondria] + indoleacetate [mitochondria] + NADH [mitochondria]. (No3), encoded by ALDH7A1.
- AKG + kynurenine → pmet_HMR_8564 in the cytosol. (arm), encoded by AADAT or KYAT3 or KYAT1.
- 6.3131e-07 prot_Q8N5Z0 [extracellular] + pmet_HMR_8564 [cytosol] → 4-(2-aminophenyl)-2,4-dioxobutanoate [cytosol] + glutamate [cytosol]. (No1), encoded by AADAT.
- 6.3131e-07 prot_Q6YP21 [extracellular] + pmet_HMR_8564 [cytosol] → 4-(2-aminophenyl)-2,4-dioxobutanoate [cytosol] + glutamate [cytosol]. (No2), encoded by KYAT3.
- 6.3131e-07 prot_Q16773 [extracellular] + pmet_HMR_8564 [cytosol] → 4-(2-aminophenyl)-2,4-dioxobutanoate [cytosol] + glutamate [cytosol]. (No3), encoded by KYAT1.
- H+ + melatonin + NADPH + O2 → pmet_HMR_8566 in the cytosol. (arm), encoded by CYP1B1 or CYP1A1 or CYP1A2 or CYP2C19.
- pmet_HMR_8566 [cytosol] + 2.1786e-05 prot_Q16678 [extracellular] → 6-hydroxymelatonin [cytosol] + H2O [cytosol] + NADP+ [cytosol]. (No1), encoded by CYP1B1.
- pmet_HMR_8566 [cytosol] + 2.1786e-05 prot_P04798 [extracellular] → 6-hydroxymelatonin [cytosol] + H2O [cytosol] + NADP+ [cytosol]. (No2), encoded by CYP1A1.
- pmet_HMR_8566 [cytosol] + 2.1786e-05 prot_P05177 [extracellular] → 6-hydroxymelatonin [cytosol] + H2O [cytosol] + NADP+ [cytosol]. (No3), encoded by CYP1A2.
- pmet_HMR_8566 [cytosol] + 1.177e-05 prot_P33261 [extracellular] → 6-hydroxymelatonin [cytosol] + H2O [cytosol] + NADP+ [cytosol]. (No4), encoded by CYP2C19.